Pathway: Nucleotide excision repair - Geobacillus thermoleovorans CCB_US3_UF5
KEGG pathway gte03420
Organism: Geobacillus thermoleovorans CCB_US3_UF5 (Prokaryotes > Bacteria > Bacilli > Geobacillus)
Genes are placed on KEGG's reference pathway by orthology. The organism may not use every step.
Only part of this genome's gene assignments is listed here.
Class: Genetic Information Processing > Replication and repair

Nucleotide excision repair (NER) is a mechanism to recognize and repair bulky DNA damage caused by compounds, environmental carcinogens, and exposure to UV-light. In humans hereditary defects in the NER pathway are linked to at least three diseases: xeroderma pigmentosum (XP), Cockayne syndrome (CS), and trichothiodystrophy (TTD). The repair of damaged DNA involves at least 30 polypeptides within two different sub-pathways of NER known as transcription-coupled repair (TCR-NER) and global genome repair (GGR-NER). TCR refers to the expedited repair of lesions located in the actively transcribed strand of genes by RNA polymerase II (RNAP II). In GGR-NER the first step of damage recognition involves XPC-hHR23B complex together with XPE complex (in prokaryotes, uvrAB complex). The following steps of GGR-NER and TCR-NER are similar.

Genes
- GTCCBUS3UF5_3630: DNA ligase [K01972; EC 6.5.1.2]
- GTCCBUS3UF5_30750: DNA polymerase I [K02335; EC 2.7.7.7]
- GTCCBUS3UF5_3620: ATP-dependent DNA helicase PcrA [K03657; EC 5.6.2.4]
- GTCCBUS3UF5_34590: UvrABC system protein A [K03701]
- GTCCBUS3UF5_34600: UvrABC system protein B [K03702]
- GTCCBUS3UF5_30030: UvrABC system protein C [K03703]
- GTCCBUS3UF5_560: Transcription-repair-coupling factor [K03723; EC 5.6.2.4]
